# Oxidative phosphorylation - Faecalibacterium prausnitzii L2-6
KEGG pathway fpr00190
Organism: Faecalibacterium prausnitzii L2-6 (Prokaryotes > Bacteria > Clostridia > Faecalibacterium)
Genes are placed on KEGG's reference pathway by orthology. The organism may not use every step.
Class: Metabolism > Energy metabolism

## Reactions
- Succinate + Quinone => Fumarate + Hydroquinone. Quinone + Succinate <=> Hydroquinone + Fumarate (R02164, EC 1.3.5.1). Catalysed by succinate dehydrogenase flavoprotein subunit: FP2_29790; succinate dehydrogenase iron-sulfur subunit: FP2_29800.

## Other genes on the map
- FP2_01330: proton translocating ATP synthase, F1 alpha subunit [K02111; EC 7.1.2.2, 7.2.2.1]
- FP2_14500: ATP synthase F1 subcomplex alpha subunit [K02111; EC 7.1.2.2, 7.2.2.1]
- FP2_01350: ATP synthase F1 subcomplex beta subunit [K02112; EC 7.1.2.2, 7.2.2.1]
- FP2_14520: ATP synthase F1 subcomplex beta subunit [K02112; EC 7.1.2.2, 7.2.2.1]
- FP2_01340: ATP synthase F1 subcomplex gamma subunit [K02115]
- FP2_14510: ATP synthase F1 subcomplex gamma subunit [K02115]
- FP2_14490: ATP synthase F1 subcomplex delta subunit [K02113]
- FP2_01360: ATP synthase F1 subcomplex epsilon subunit [K02114]
- FP2_14530: ATP synthase F1 subcomplex epsilon subunit [K02114]
- FP2_01300: ATP synthase F0 subcomplex A subunit [K02108]
- FP2_14460: ATP synthase F0 subcomplex A subunit [K02108]
- FP2_01320: ATP synthase, F0 subunit b [K02109]
- FP2_14480: ATP synthase F0 subcomplex B subunit [K02109]
- FP2_01310: ATP synthase F0 subcomplex C subunit [K02110]
- FP2_14470: ATP synthase F0 subcomplex C subunit [K02110]
- FP2_20500: Inorganic pyrophosphatase/exopolyphosphatase [K15986; EC 3.6.1.1]
- FP2_07280: Polyphosphate kinase [K00937; EC 2.7.4.1]

## Compounds on the reference map, across all species
H2O; ATP; NAD+; NADH; Oxygen; ADP; Orthophosphate; Diphosphate; Succinate; H+; Fumarate; Triphosphate

## Modules complete in this genome
- F-type ATPase, prokaryotes and chloroplasts (M00157)
